Limonene and pinene degradation in an organism or community that the file does not name
Subsystem of sve_target_model_sco (kaist-sbml/gem), a genome-scale metabolic model of an organism or community that the file does not name. It holds 3 reactions and 8 genes.

reaction | equation | compartment | EC | gene rule | PMID
R06366: Aldehyde:NAD+ oxidoreductase | perillyl aldehyde + NAD+ + H2O ⇌ NADH + perillate + 2 H+ | cytoplasm | - | SVEN_RS17835 | -
R06411: 3-hydroxy-2,6-dimethyl-5-methylene-heptanoyl-CoA hydro-lyase | H2O + cis-2-Methyl-5-isopropylhexa-2,5-dienoyl-CoA ⇌ 3-Hydroxy-2,6-dimethyl-5-methylene-heptanoyl-CoA | cytoplasm | - | SVEN_RS28785 or SVEN_RS02310 or SVEN_RS27670 or SVEN_RS15340 or SVEN_RS08145 or SVEN_RS01330 or SVEN_RS00115 | -
R06412: trans-2-Methyl-5-isopropylhexa-2,5-dienoyl-CoA hydro-lyase | H2O + trans-2-Methyl-5-isopropylhexa-2,5-dienoyl-CoA ⇌ 3-Hydroxy-2,6-dimethyl-5-methylene-heptanoyl-CoA | cytoplasm | - | SVEN_RS28785 or SVEN_RS02310 or SVEN_RS27670 or SVEN_RS15340 or SVEN_RS08145 or SVEN_RS01330 or SVEN_RS00115 | -